Folate transport and metabolism - Microbulbifer sp. YPW1
KEGG pathway micy04981
Organism: Microbulbifer sp. YPW1 (Prokaryotes > Bacteria > other Gammaproteobacteria > Microbulbifer)
Derived from the reference map by orthology, which does not show that the pathway is active here.
Only part of this genome's gene assignments is listed here.
Class: Organismal Systems > Digestive system

Genes:
  folA (HUW35_03930): dihydrofolate reductase [K00287; EC 1.5.1.3]
  metH (HUW35_16365): 5-methyltetrahydrofolate--homocysteine methyltransferase [K00548; EC 2.1.1.13]
